Generic genome-scale metabolic model of Homo sapiens (jyryu3161/troppo): Alanine, aspartate and glutamate metabolism
Organism: Homo sapiens
25 reactions and 26 genes.

- AKG + 2 H+ + NADH + NH3 ⇌ glutamate + H2O + NAD+ in the mitochondria. HMR_3802 (EC 1.4.1.3), encoded by GLUD1 or GLUD2. PMID 11254391, 3377777.
- AKG + 2 H+ + NADPH + NH3 ⇌ glutamate + H2O + NADP+ in the mitochondria. HMR_3804 (EC 1.4.1.3), encoded by GLUD1 or GLUD2. PMID 11254391, 3377777.
- AKG + aspartate ⇌ glutamate + OAA in the mitochondria. HMR_3827 (EC 2.6.1.1), encoded by GOT2. PMID 3207426, 7499788, 7719646.
- 4-aminobutyrate + AKG ⇌ glutamate + succinate semialdehyde in the mitochondria. HMR_4693 (EC 2.6.1.19), encoded by ABAT.
- H2O + NADP+ + succinate semialdehyde → 2 H+ + NADPH + succinate in the mitochondria. HMR_4287 (EC 1.2.1.16), encoded by LDHA. PMID 4066712, 7814412.
- H+ + NADH + succinate semialdehyde → NAD+ + 4-Hydroxy-Butyrate in the mitochondria. Formation of 4-Hydroxy-Butyrate (EC 2.3.1.9), no gene assigned. PMID 9553943, 3126356.
- 1-pyrroline-5-carboxylate + 2 H2O + NAD+ → glutamate + H+ + NADH in the mitochondria. HMR_3822 (EC 1.5.1.12), encoded by ALDH4A1.
- asparagine + H2O → aspartate + H+ + NH3 in the mitochondria. HMR_3862 (EC 3.4.19.5), encoded by ASRGL1 or ASPG.
- acetyl-CoA + aspartate → CoA + H+ + N-acetyl-L-aspartate in the mitochondria. HMR_8626, encoded by ASPNAT.
- 3-sulfinoalanine + AKG + H+ → 3-sulfinylpyruvic acid + glutamate in the mitochondria. HMR_3865 (EC 2.6.1.1, 2.6.1.7), encoded by GOT2.
- GSSG + H+ + NADPH → 2 GSH + NADP+ in the mitochondria. HMR_3870 (EC 1.8.1.7), encoded by GSR. PMID 10708558, 10781871, 1154381, 12821209, 237922, 3003504, 31912, 4380255, 6170346, 8981046, 9621574.
- glutamine + H2O → glutamate + H+ + NH3 in the mitochondria. HMR_3892 (EC 3.5.1.2, 3.5.1.38), encoded by GLS. PMID 11015561, 11130979, 17267261, 6704422.
- AKG + tyrosine → 4-hydroxyphenylpyruvate + glutamate in the mitochondria. HMR_6780 (EC 2.6.1.5, 2.6.1.57, 2.6.1.1), encoded by GOT2 or TAT.
- H2O + N-acetyl-L-asparagine ⇌ acetate + asparagine in the cytosol. HMR_6969 (EC 3.5.1.15), encoded by ASPA or ACY3. PMID 10837925, 8252036.
- asparagine + H2O → aspartate + H+ + NH3 in the cytosol. HMR_4172 (EC 3.5.1.1, 3.5.1.38), encoded by ASRGL1 or ASPG. PMID 4311065, 4894450.
- aspartate + ATP + citrulline → AMP + argininosuccinate + H+ + PPi in the cytosol. HMR_3811 (EC 6.3.4.5), encoded by ASS1. PMID 12055339, 518841, 6194510, 650761, 652976, 7776957.
- arginine + fumarate ⇌ argininosuccinate in the cytosol. HMR_3813 (EC 4.3.2.1), encoded by ASL or CRCP. PMID 11092456, 12055339.
- AKG + aspartate ⇌ glutamate + OAA in the cytosol. HMR_3829 (EC 2.6.1.1), encoded by GOT1 or GOT1L1. PMID 3207426, 7499788, 7719646.
- ATP + glutamate + NH3 → ADP + glutamine + Pi in the cytosol. HMR_3890 (EC 6.3.1.2), encoded by GLUL or LGSN. PMID 11080211, 1356223, 14583610, 16213501, 7595668, 8838581, 9053810.
- aspartate + ATP + glutamine + H2O → AMP + asparagine + glutamate + H+ + PPi in the cytosol. HMR_3903 (EC 6.3.5.4), encoded by ASNS. PMID 4216348.
- AKG + alanine ⇌ glutamate + pyruvate in the cytosol. HMR_3899 (EC 2.6.1.2), encoded by GPT. PMID 15663181, 2088925, 454616.
- (S)-2-aminobutanoate + AKG ⇌ 2-oxobutyrate + glutamate in the cytosol. HMR_6970 (EC 2.6.1.2), encoded by GPT. PMID 6820415.
- glutamine + pyruvate → 2-oxoglutaramate + alanine in the cytosol. HMR_4196 (EC 2.6.1.15, 2.6.1.63), encoded by KYAT1. PMID 12850267, 1296212, 3003500, 4762917, 4797019, 4822504, 5059882.
- D-alanine ⇌ alanine in the cytosol. HMR_7642, encoded by PLPBP.
- aspartate → fumarate + H+ + NH3 in the cytosol. HMR_3831 (EC 4.3.1.1), encoded by FH.